One subsystem of KBase model GCF_000013085.1, a genome-scale metabolic model of Rhodospirillum rubrum ATCC 11170: 3 reactions and 3 genes.
The model file names no subsystems; reactions are grouped by the subsystem or pathway that their identifiers have in BiGG, VMH, KEGG or MetaCyc, so a group may be only a fragment of its pathway.

1. (R)-3-Hydroxybutanoate:NAD+ oxidoreductase, EC 1.1.1.30
   NAD + (R)-3-Hydroxybutanoate <=> NADH + H+ + Acetoacetate  (cytosol)
   Genes: Rru_A1057
   KEGG R01361

2. succinyl-CoA:acetoacetate CoA-transferase, EC 2.8.3.5
   Succinyl-CoA + Acetoacetate <=> Succinate + Acetoacetyl-CoA  (cytosol)
   Genes: Rru_A1471
   KEGG R00410

3. (S)-3-hydroxy-3-methylglutaryl-CoA acetoacetate-lyase (acetyl-CoA-forming), EC 4.1.3.4
   HMG-CoA <=> Acetyl-CoA + Acetoacetate  (cytosol)
   Genes: Rru_A1940
   KEGG R01360

Subsystem: Synthesis and degradation of ketone bodies